Faecalibacterium_prausnitzii (ChildrenGutMicrobialGEMs): D-Glutamine and D-glutamate metabolism
Organism: Faecalibacterium prausnitzii
3 reactions.

reaction | equation | compartment | EC | gene rule | PMID
rxn00193: L-Glutamate racemase | L-Glutamate ⇌ D-Glutamate | cytosol | 5.1.1.3 | - | -
rxn02008: UDP-N-acetylmuramoyl-L-alanine:D-glutamate ligase(ADP-forming) | ATP + D-Glutamate + UDP-N-acetylmuramoyl-L-alanine → H+ + ADP + Phosphate + UDP-N-acetylmuramoyl-L-alanyl-D-glutamate | cytosol | 6.3.2.9 | - | -
rxn02286: UDP-N-acetylmuramate:L-alanine ligase (ADP-forming) | ATP + L-Alanine + UDP-MurNAc → H+ + ADP + Phosphate + UDP-N-acetylmuramoyl-L-alanine | cytosol | 6.3.2.8 | - | -